# Phospholipid Biosynthesis CL(15:0cycw5/16:1(9Z)/18:1(9Z)/18:1(9Z)) (SMP0121466, PW122774)

Organism: Pseudomonas aeruginosa
Category: Metabolite Pathway / Metabolic
Propagated by homology from SMP0001154

## Reactions
1. Dihydroxyacetone phosphate + Hydrogen Ion + NADPH => NADP + Glycerol 3-phosphate; enzyme: glycerol-3-phosphate dehydrogenase (aerobic); EC 1.1.1.94
2. Glycerol 3-phosphate + 9,10-Methylenetetradecanoyl-CoA => Coenzyme A + LPA(15:0cycw5/0:0); enzyme: Glycerol-3-phosphate acyltransferase (plsB)
3. LPA(15:0cycw5/0:0) + acyl-[acp] => a holo-[acyl-carrier protein] + PA(15:0cycw5/16:1(9Z)); EC 2.3.1.51
4. Cytidine triphosphate + Hydrogen Ion + PA(15:0cycw5/16:1(9Z)) => CDP-DG(15:0cycw5/16:1(9Z)) + Pyrophosphate
5. L-Serine + CDP-DG(15:0cycw5/16:1(9Z)) => Cytidine monophosphate + Hydrogen Ion + PS(15:0cycw5/16:1(9Z))
6. Hydrogen Ion + PS(15:0cycw5/16:1(9Z)) => Carbon dioxide + PE(15:0cycw5/16:1(9Z)); enzyme: Phosphatidylserine decarboxylase proenzyme (psd)
7. LPA(15:0cycw5/0:0) + Palmitoleyl-CoA => Coenzyme A + PA(15:0cycw5/16:1(9Z))
8. acyl-[acp] + Glycerol 3-phosphate => a holo-[acyl-carrier protein] + LPA(15:0cycw5/0:0); enzyme: Glycerol-3-phosphate acyltransferase (plsB); EC 2.3.1.15
9. CDP-DG(18:1(9Z)/18:1(9Z)) + Glycerol 3-phosphate => Cytidine monophosphate + Hydrogen Ion + PGP(18:1(9Z)/18:1(9Z)); EC 2.7.8.5
10. Water + PGP(18:1(9Z)/18:1(9Z)) => PG(18:1(9Z)/18:1(9Z)) + Phosphate; enzyme: phosphatidylglycerophosphatase
11. PG(18:1(9Z)/18:1(9Z)) + PG(15:0cycw5/16:1(9Z)) => Glycerol + CL(15:0cycw5/16:1(9Z)/18:1(9Z)/18:1(9Z)); enzyme: cardiolipin synthase (clsA); EC 2.7.8.-
12. PG(18:1(9Z)/18:1(9Z)) + PE(15:0cycw5/16:1(9Z)) => Ethanolamine + CL(15:0cycw5/16:1(9Z)/18:1(9Z)/18:1(9Z))

## Linked pathways
Glycolysis and Pyruvate Dehydrogenase (SMP0000807) via Dihydroxyacetone phosphate

## Proteins
Cardiolipin synthase A (clsA, B7V5T6); acyl-[acp]; Phosphatidylserine decarboxylase proenzyme (psd, A6VD70); Glycerol-3-phosphate acyltransferase (plsB, B7V2U0)

## Metabolites
9,10-Methylenetetradecanoyl-CoA; CDP-DG(15:0cycw5/16:1(9Z)); CDP-DG(18:1(9Z)/18:1(9Z)); CL(15:0cycw5/16:1(9Z)/18:1(9Z)/18:1(9Z)); Carbon dioxide; Coenzyme A; Cytidine monophosphate; Cytidine triphosphate; Dihydroxyacetone phosphate; Ethanolamine; Glycerol; Glycerol 3-phosphate; Hydrogen Ion; L-Serine; LPA(15:0cycw5/0:0); NADP; NADPH; PA(15:0cycw5/16:1(9Z)); PE(15:0cycw5/16:1(9Z)); PG(15:0cycw5/16:1(9Z)); PG(18:1(9Z)/18:1(9Z)); PGP(18:1(9Z)/18:1(9Z)); PS(15:0cycw5/16:1(9Z)); Palmitoleyl-CoA; Phosphate; Pyrophosphate; Water; a holo-[acyl-carrier protein]

## Description
Phospholipids are membrane components in P. aeruginosa. All phospholipids contain sn-glycerol-3-phosphate esterified with fatty acids at the sn-1 and sn-2 positions. The reaction starts from a glycerone phosphate (dihydroxyacetone phosphate) produced in glycolysis. The glycerone phosphate is transformed into an sn-glycerol 3-phosphate (glycerol 3 phosphate) by NADPH-driven glycerol-3-phosphate dehydrogenase. sn-Glycerol 3-phosphate is transformed to a 1-acyl-sn-glycerol 3-phosphate (lysophosphatidic acid). This can be achieved by an sn-glycerol-3-phosphate acyltransferase that interacts either with a long-chain acyl-CoA or with an acyl-[acp]. The 1-acyl-sn-glycerol 3-phosphate is transformed into a 1,2-diacyl-sn-glycerol 3-phosphate (phosphatidic acid) through a 1-acylglycerol-3-phosphate O-acyltransferase. This compound is then converted into a CPD-diacylglycerol through a CTP phosphatidate cytididyltransferase. CPD-diacylglycerol can be transformed either into an L-1-phosphatidylserine or an L-1-phosphatidylglycerol-phosphate through a phosphatidylserine synthase or a phosphatidylglycerophosphate synthase, respectively. The L-1-phosphatidylserine transforms into L-1-phosphatidylethanolamine through a phosphatidylserine decarboxylase. On the other hand, L-1-phosphatidylglycerol-phosphate gets transformed into an L-1-phosphatidyl-glycerol through a phosphatidylglycerophosphatase. These 2 products combine to produce a cardiolipin and an ethanolamine. The L-1 phosphatidyl-glycerol can also interact with cardiolipin synthase resulting in a glycerol and a cardiolipin.

## References
PMID 17038190, PMID 28767643, PMID 8654980, PMID 10984043, PMID 19047519